De Novo Triacylglycerol Biosynthesis TG(21:0/20:0/i-16:0) (SMP0160849)

Organism: Bos taurus
Category: Metabolite Pathway / Metabolic
Propagated by homology from SMP0035459

Description
A triglyceride (TG, triacylglycerol, TAG, or triacylglyceride) is an ester derived from glycerol and three fatty acids. Triglycerides are the main constituents of body fat in humans and other animals, as well as vegetable fat. They are also present in the blood to enable the bidirectional transference of adipose fat and blood glucose from the liver, and are a major component of human skin oils. (Wikipedia) De novo biosynthesis of triglycerides is also known as the phosphatidic acid pathway, and it is mainly associated with the liver and adipose tissue. All membrane-localized enzymes are coloured dark green in the image. First, dihydroxyacetone phosphate (or glycerone phosphate) from glycolysis is used by the cytosolic enzyme glycerol-3-phosphate dehydrogenase [NAD(+)] to synthesize sn-glycerol 3-phosphate. Second, the mitochondrial outer membrane enzyme glycerol-3-phosphate acyltransferase esterifies an acyl-group to the sn-1 position of sn-glycerol 3-phosphate to form 1-acyl-sn-glycerol 3-phosphate (lysophosphatidic acid or LPA). The next three steps are localized to the endoplasmic reticulum membrane. The enzyme 1-acyl-sn-glycerol-3-phosphate acyltransferase converts LPA into phosphatidic acid (1,2-diacyl-sn-glycerol 3-phosphate) by esterifying an acyl-group to the sn-2 position of the glycerol backbone. Next, magnesium-dependent phosphatidate phosphatase catalyzes the conversion of phosphatidic acid into diacylglycerol. Last, the enzyme diacylglycerol O-acyltransferase synthesizes triacylglycerol from diacylglycerol and a fatty acyl-CoA.

Reactions among these elements
1. Dihydroxyacetone phosphate + NADH => Glycerol 3-phosphate + NAD; catalysed by Glycerol-3-phosphate dehydrogenase [NAD(+)], cytoplasmic (GPD1)
2. Heneicosanoyl-CoA + Glycerol 3-phosphate => Coenzyme A + LysoPA(21:0/0:0); catalysed by Glycerol-3-phosphate acyltransferase (GNPAT)
3. LysoPA(21:0/0:0) + Eicosanoyl-CoA => Coenzyme A + PA(21:0/20:0); catalysed by 1-Acyl-sn-glycerol-3-phosphate acyltransferase
4. PA(21:0/20:0) + Water => DG(21:0/20:0/0:0) + Phosphate; catalysed by Phosphatidate phosphatase
5. DG(21:0/20:0/0:0) + Isohexadecanoyl-CoA => TG(21:0/20:0/i-16:0) + Coenzyme A; catalysed by Diacylglycerol O-acyltransferase

Proteins
Glycerol-3-phosphate dehydrogenase [NAD(+)], cytoplasmic (GPD1, Q5EA88)

Metabolites
Coenzyme A; DG(21:0/20:0/0:0); Dihydroxyacetone phosphate; Eicosanoyl-CoA; Glycerol 3-phosphate; Heneicosanoyl-CoA; Hydrogen Ion; Isohexadecanoyl-CoA; LysoPA(21:0/0:0); NAD; NADH; PA(21:0/20:0); Phosphate; TG(21:0/20:0/i-16:0); Water

References
PMID 16305752, PMID 16276094, PMID 11860120, PMID 19393038, PMID 11827942, PMID 12077321